One subsystem of AGORA2 Bacillus cereus VD156, a genome-scale metabolic model of Bacillus cereus VD156, version 2.01: 29 reactions and 42 genes.

1. 4-amino-4-deoxychorismate synthase, EC 2.6.1.85
   chorismate + L-glutamine => 4-amino-4-deoxychorismate + L-glutamate  (cytosol)
   Genes: 1053239.3.10_21.peg or 1053239.3.11_22.peg
   MetaNetX MNXR30623

2. 4-aminobenzoate synthase, EC 4.1.3.38
   4-amino-4-deoxychorismate => 4-Aminobenzoate + H+ + Pyruvate  (cytosol)
   Genes: 1053239.3.9.peg
   MetaNetX MNXR467

3. dihydropteroate synthase, EC 2.5.1.15
   2-Amino-4-hydroxy-6-hydroxymethyl-7,8-dihydropteridine + 4-Aminobenzoate => Dihydropteroate + H2O  (cytosol)
   Genes: (IK7_RS00040 or WP_002180930.1) or WP_000664613.1
   MetaNetX MNXR1587

4. dihydrofolate synthase, EC 6.3.2.12
   ATP + Dihydropteroate + L-glutamate => ADP + 7,8-Dihydrofolate + H+ + phosphate  (cytosol)
   Genes: 1053239.3.1104_11_19.peg
   MetaNetX MNXR32670

5. dihydrofolate reductase, EC 1.5.1.3
   7,8-Dihydrofolate + NADP+ <=> Folate + NADPH  (cytosol)
   Genes: IK7_RS17415 or WP_000637206.1 or IK7_RS25645
   MetaNetX MNXR2269

6. Dihydrofolate Reductase, EC 1.5.1.3
   7,8-Dihydrofolate + H+ + NADPH <=> NADP+ + 5,6,7,8-Tetrahydrofolate  (cytosol)
   Genes: 1053239.3.3499_12.peg or 1053239.3.5109_12.peg or 1053239.3.8_16.peg
   Rhea 15012; KEGG R00939; MetaNetX MNXR97401

7. 5-Formyltetrahydrofolate:L-glutamate N-formiminotransferase
   5-formyltetrahydrofolate(2-) + L-glutamate <=> H+ + N-Formyl-L-glutamate + 5,6,7,8-Tetrahydrofolate  (cytosol)
   Genes: WP_000598807.1 or IK7_RS09175

8. TetrahydrofolateL-glutamate gamma-ligase (ADP-forming), EC 6.3.2.17
   ATP + L-glutamate + 5,6,7,8-Tetrahydrofolate => ADP + H+ + phosphate + Tetrahydrofolyl-[Glu](2)  (cytosol)
   Genes: 1053239.3.1104_11_19.peg
   MetaNetX MNXR82872

9. Formate-Tetrahydrofolate Ligase, EC 6.3.2.17
   ATP + Formate + 5,6,7,8-Tetrahydrofolate => 10-Formyltetrahydrofolate + ADP + phosphate  (cytosol)
   Genes: IK7_RS18010 or WP_033690270.1
   MetaNetX MNXR2319

10. Folylpolyglutamate Synthetase (10Fthf), EC 6.3.2.17
   10-Formyltetrahydrofolate + ATP + 4 L-glutamate => 10-formyltetrahydrofolate-[Glu](5) + ADP + 3 H2O + H+ + phosphate  (cytosol)
   Genes: IK7_RS05665 and IK7_RS05665
   MetaNetX MNXR81305

11. Methenyltetrahydrofolate Cyclohydrolase, EC 3.5.4.9
   H2O + 5,10-Methenyltetrahydrofolate <=> 10-Formyltetrahydrofolate + H+  (cytosol)
   Genes: (IK7_RS18010 or WP_033690270.1) or (IK7_RS07280 and IK7_RS07280)
   Rhea 23703; KEGG R01655; MetaNetX MNXR101748

12. Glutamate formiminotransferase (EC 2.1.2.5) @ Glutamate formyltransferase
   5-Formiminotetrahydrofolate + L-glutamate <=> N-Formimidoyl-L-glutamate + H+ + 5,6,7,8-Tetrahydrofolate  (cytosol)
   Genes: IK7_RS09175 or WP_000598807.1
   MetaNetX MNXR32839

13. Glycine Cleavage System, EC 2.1.2.10
   Glycine + NAD+ + 5,6,7,8-Tetrahydrofolate => CO2 + 5,10-Methylenetetrahydrofolate + NADH + Ammonium  (cytosol)
   Genes: WP_000088593.1 or IK7_RS23820
   MetaNetX MNXR83036

14. methylenetetrahydrofolate reductase NADPH2, EC 1.5.1.20
   5-Methyltetrahydrofolate + NADP+ <=> 2 H+ + 5,10-Methylenetetrahydrofolate + NADPH  (cytosol)
   Genes: IK7_RS06910
   MetaNetX MNXR3645

15. Methylenetetrahydrofolate Dehydrogenase (NADP), EC 1.5.1.5
   5,10-Methylenetetrahydrofolate + NADP+ <=> 5,10-Methenyltetrahydrofolate + NADPH  (cytosol)
   Genes: IK7_RS07280 and IK7_RS07280
   Rhea 22815; KEGG R01220; MetaNetX MNXR101749

16. aminomethyltransferase
   5-formyltetrahydrofolate(2-) + H+ <=> H2O + 5,10-Methenyltetrahydrofolate  (cytosol)
   Genes: IK7_RS23820 or WP_000088593.1
   MetaNetX MNXR2272

17. rxn03005
   N2-Formyl-N1-(5-phospho-D-ribosyl)glycinamide + 2 H+ + 5,6,7,8-Tetrahydrofolate <=> N1-(5-Phospho-D-ribosyl)glycinamide + H2O + 5,10-Methenyltetrahydrofolate  (cytosol)
   Genes: WP_000088593.1 or IK7_RS23820

18. dihydropteroate synthase, EC 2.5.1.15
   2-Amino-4-hydroxy-6-hydroxymethyl-7,8-dihydropteridine diphosphate + 4-Aminobenzoate => Dihydropteroate + Diphosphate  (cytosol)
   Genes: 1053239.3.8_16.peg
   MetaNetX MNXR69004

19. alkaline phosphatase (Dihydroneopterin), EC 3.1.3.1
   7,8-dihydroneopterin 3-triphosphate(4-) + 3 H2O => Dihydroneopterin + 2 H+ + 3 phosphate  (cytosol)
   Genes: WP_000935929.1 or WP_000434878.1 or WP_000880691.1 or WP_000714913.1 or WP_000454751.1 or WP_000437063.1 or WP_000422770.1 or WP_000418939.1 or IK7_RS06450 or WP_000347517.1 or IK7_RS13750
   MetaNetX MNXR603

20. dihydroneopterin aldolase, EC 4.1.2.25
   Dihydroneopterin => 2-Amino-4-hydroxy-6-hydroxymethyl-7,8-dihydropteridine + glycolaldehyde  (cytosol)
   Genes: 1053239.3.7_7.peg
   MetaNetX MNXR1567

21. 2-amino-4-hydroxy-6-hydroxymethyldihydropteridine diphosphokinase, EC 2.7.6.3
   2-Amino-4-hydroxy-6-hydroxymethyl-7,8-dihydropteridine + ATP => 2-Amino-4-hydroxy-6-hydroxymethyl-7,8-dihydropteridine diphosphate + AMP + H+  (cytosol)
   Genes: 1053239.3.6.peg
   MetaNetX MNXR55638

22. Meso-diaminopimelate D-dehydrogenase, EC 1.4.1.16
   meso-2,6-Diaminoheptanedioate + H2O + NADP+ <=> H+ + L-2-Amino-6-oxopimelate + NADPH + Ammonium  (cytosol)
   Genes: 1053239.3.4308.peg
   MetaNetX MNXR93769

23. Dihydroneopterin triphosphate pyrophosphatase, EC 3.6.1.-
   7,8-dihydroneopterin 3-triphosphate(4-) + H2O => Dihydroneopterin monophosphate + H+ + Diphosphate  (cytosol)
   MetaNetX MNXR1717

24. Dihydroneopterin monophosphate dephosphorylase, EC 3.6.1.-
   Dihydroneopterin monophosphate + H2O => Dihydroneopterin + phosphate  (cytosol)
   MetaNetX MNXR1716

25. 5-Formethyltetrahydrofolate Cyclo-Ligase, EC 6.3.3.2
   5-formyltetrahydrofolate(2-) + ATP => ADP + 5,10-Methenyltetrahydrofolate + phosphate  (cytosol)
   Genes: IK7_RS06860 or WP_000861927.1 or WP_000366583.1
   Rhea 10491; KEGG R02301; MetaNetX MNXR99668

26. GTP 7, 8-8, 9-Dihydrolase, EC 3.5.4.16
   GTP + H2O => Formamidopyrimidine nucleoside triphosphate  (cytosol)
   Genes: IK7_RS20935 or (WP_000504433.1 or IK7_RS13620)
   MetaNetX MNXR2834

27. Formamidopyrimidine Nucleoside Triphosphate 7, 8-8, 9-Dihydrolase, EC 3.5.4.16
   Formamidopyrimidine nucleoside triphosphate + H2O => 2,5-Diaminopyrimidine nucleoside triphosphate + Formate + H+  (cytosol)
   Genes: IK7_RS20935 or (WP_000504433.1 or IK7_RS13620)
   MetaNetX MNXR85297

28. GTP 7, 8-8, 9-Dihydrolase, EC 3.5.4.16
   2,5-Diaminopyrimidine nucleoside triphosphate => 2,5-Diamino-6-(5-triphosphoryl-3,4-trihydroxy-2-oxopentyl)- amino-4-oxopyrimidine  (cytosol)
   Genes: IK7_RS20935 or (WP_000504433.1 or IK7_RS13620)
   MetaNetX MNXR74388

29. 2-Amino-4-Hydroxy-6- (Erythro-1, 2, 3-Trihydroxypropyl) Dihydropteridine Triphosphate 7, 8-8, 9-Dihydrolase, EC 3.5.4.16
   7,8-dihydroneopterin 3-triphosphate(4-) + H2O => 2,5-Diamino-6-(5-triphosphoryl-3,4-trihydroxy-2-oxopentyl)- amino-4-oxopyrimidine  (cytosol)
   Genes: IK7_RS20935 or (WP_000504433.1 or IK7_RS13620)
   MetaNetX MNXR74304

Genes: WP_000598807.1, IK7_RS09175, 1053239.3.9.peg, 1053239.3.10_21.peg, 1053239.3.11_22.peg, WP_000935929.1, WP_000434878.1, WP_000880691.1, WP_000714913.1, WP_000454751.1, WP_000437063.1, WP_000422770.1, WP_000418939.1, IK7_RS06450, WP_000347517.1, IK7_RS13750, 1053239.3.4308.peg, IK7_RS17415, WP_000637206.1, IK7_RS25645, 1053239.3.3499_12.peg, 1053239.3.5109_12.peg, 1053239.3.8_16.peg, 1053239.3.1104_11_19.peg, 1053239.3.7_7.peg, IK7_RS00040, WP_002180930.1, WP_000664613.1, IK7_RS23820, WP_000088593.1, IK7_RS05665, IK7_RS06860, WP_000861927.1, WP_000366583.1, IK7_RS18010, WP_033690270.1, 1053239.3.6.peg, IK7_RS06910, IK7_RS07280, IK7_RS20935, WP_000504433.1, IK7_RS13620

Subsystem: Folate metabolism